Flavonoid, isoflavonoid, and polyphenol metabolism in Escherichia coli O104 H4 str 11 02093
Subsystem of AGORA2 Escherichia coli O104 H4 str 11 02093, a genome-scale metabolic model of Escherichia coli O104 H4 str 11 02093, version 2.01. It holds 24 reactions and 22 genes.

1. S-Adenosyl-L-methionine:zymosterol C-methyltransferase
   S-Adenosyl-L-methionine + zymosterol ⇌ S-Adenosyl-L-homocysteine + Fecosterol + H+  (cytosol)
   Genes: WP_000816232.1 or BAE58_RS26465

2. S-Adenosyl-L-methionine: Cycloartenol Methyltransferase
   S-Adenosyl-L-methionine + Cycloartenol ⇌ 24-Methylenecycloartanol + S-Adenosyl-L-homocysteine + H+  (cytosol)
   Genes: BAE58_RS26465 or WP_000816232.1

3. S-Adenosyl-L-methionine:cytochrome-c-L-lysine N6-methyltransferase
   Protein N6,N6-dimethyl-L-lysine + S-Adenosyl-L-methionine ⇌ Protein N6,N6,N6-trimethyl-L-lysine + S-Adenosyl-L-homocysteine  (cytosol)
   Genes: BAE58_RS23420

4. S-Adenosyl-L-methionine:calmodulin-L-lysine N6-methyltransferase
   S-Adenosyl-L-methionine + Calmodulin L-lysine ⇌ S-Adenosyl-L-homocysteine + Calmodulin N6-methyl-L-lysine + H+  (cytosol)
   Genes: BAE58_RS23420

5. S-adenosyl-L-methionine:16-methoxy-2,3-dihydro-3-hydroxytabersonine N-methyltransferase
   16-Methoxy-2,3-dihydro-3-hydroxytabersonine + S-Adenosyl-L-methionine ⇌ S-Adenosyl-L-homocysteine + Deacetoxyvindoline + H+  (cytosol)
   Genes: BAE58_RS11800 or WP_000805455.1

6. S-Adenosyl-L-methionine:5,7,4-trihydroxyflavone 4-O-methyltransferase
   S-Adenosyl-L-methionine + Apigenin ⇌ Acacetin + S-Adenosyl-L-homocysteine + H+  (cytosol)
   Genes: BAE58_RS18665 or WP_000098911.1

7. hydroxycinnamoyl-CoA:anthocyanidin 3,5-diglucoside 5-O-glucoside-6-O-hydroxycinnamoyltransferase
   Caffeoyl-CoA + Pelargonidin 3,5-di-beta-D-glucoside ⇌ CoA + H+ + Pelargonidin 3-glucoside 5-caffeoylglucoside  (cytosol)
   Genes: BAE58_RS05890

8. hydroxycinnamoyl-CoA:anthocyanidin 3,5-diglucoside 5-O-glucoside-6-O-hydroxycinnamoyltransferase
   Caffeoyl-CoA + Delphinidin 3,5-diglucoside ⇌ CoA + Delphinidin 3-glucoside 5-caffoyl-glucoside + H+  (cytosol)
   Genes: BAE58_RS05890

9. hydroxycinnamoyl-CoA:anthocyanidin 3,5-diglucoside 5-O-glucoside-6-O-hydroxycinnamoyltransferase
   4-coumaroyl-CoA(4-) + Pelargonidin 3,5-di-beta-D-glucoside ⇌ Pelargonidin 3-O-beta-D-glucoside 5-O-(6-coumaroyl-beta-D-glucoside) + CoA  (cytosol)
   Genes: BAE58_RS05890

10. hydroxycinnamoyl-CoA:anthocyanidin 3,5-diglucoside 5-O-glucoside-6-O-hydroxycinnamoyltransferase
   4-coumaroyl-CoA(4-) + Delphinidin 3,5-diglucoside ⇌ Delphinidin 3-O-beta-D-glucoside 5-O-(6-coumaroyl-beta-D-glucoside) + CoA  (cytosol)
   Genes: BAE58_RS05890

11. hydroxycinnamoyl-CoA:anthocyanidin 3,5-diglucoside 5-O-glucoside-6-O-hydroxycinnamoyltransferase
   Caffeoyl-CoA + Cyanin ⇌ Cyanidin 3-glucoside 5-caffeoylglucoside + CoA + H+  (cytosol)
   Genes: BAE58_RS05890

12. hydroxycinnamoyl-CoA:anthocyanidin 3,5-diglucoside 5-O-glucoside-6-O-hydroxycinnamoyltransferase
   4-coumaroyl-CoA(4-) + Cyanin ⇌ Cyanidin 3-O-beta-D-glucoside 5-O-(6-coumaroyl-beta-D-glucoside) + CoA  (cytosol)
   Genes: BAE58_RS05890

13. Kievitone-hydrate hydro-lyase
   Kievitone hydrate ⇌ H2O + Kievitone  (cytosol)
   Genes: BAE58_RS08810

14. 4-Methylumbelliferyl-acetate acylhydrolase
   4-Methylumbelliferyl acetate + H2O ⇌ Acetate + H+ + Hymecromone  (cytosol)
   Genes: BAE58_RS13645 or WP_000801832.1

15. Malonyl-CoA:anthranilate N-malonyltransferase
   anthranilate + Malonyl-CoA ⇌ CoA + N-Malonylanthranilate  (cytosol)
   Genes: WP_001186650.1 or BAE58_RS11955

16. (R)-mandelate:NAD+ 2-oxidoreductase
   NAD+ + (R)-Mandelate ⇌ Benzoylformate + H+ + NADH  (cytosol)
   Genes: WP_000799956.1 or WP_001289162.1 or BAE58_RS03930

17. Orsellinate carboxy-lyase
   H+ + Orsellinate ⇌ CO2 + Orcinol  (cytosol)
   Genes: WP_000863197.1

18. quercetin:oxygen 2,3-oxidoreductase (decyclizing)
   O2 + Quercetin ⇌ 2-Protocatechoylphloroglucinolcarboxylate + carbon monoxide  (cytosol)
   Genes: WP_000639066.1

19. (R)-(+)-Citronellal:NAD+ Oxidoreductase
   H2O + NAD+ + (R)-(+)-Citronellal ⇌ Citronellate + 2 H+ + NADH  (cytosol)
   Genes: WP_000799956.1 or WP_001289162.1 or BAE58_RS03930

20. (S)-(-)-Citronellal:NAD+ Oxidoreductase
   H2O + NAD+ + (S)-3,7-Dimethyloct-6-enal ⇌ Citronellate + 2 H+ + NADH  (cytosol)
   Genes: WP_000799956.1 or BAE58_RS03930 or WP_001289162.1

21. thiomorpholine-3-carboxylate:NADP+ 5,6-oxidoreductase
   NADP+ + Thiomorpholine 3-carboxylate ⇌ 3,4-Dehydrothiomorpholine-3-carboxylate + H+ + NADPH  (cytosol)
   Genes: BAE58_RS16255 or WP_001028096.1

22. thiomorpholine-3-carboxylate:NAD+ 5,6-oxidoreductase
   NAD+ + Thiomorpholine 3-carboxylate ⇌ 3,4-Dehydrothiomorpholine-3-carboxylate + H+ + NADH  (cytosol)
   Genes: BAE58_RS16255 or WP_001028096.1

23. violaxanthin-neoxanthin isomerase (epoxide-opening)
   Violaxanthin ⇌ Neoxanthin  (cytosol)
   Genes: BAE58_RS11085 or BAE58_RS14975

24. violaxanthin-neoxanthin isomerase (epoxide-opening)
   9-cis-Neoxanthin ⇌ 9-cis-Violaxanthin  (cytosol)
   Genes: BAE58_RS14975 or BAE58_RS11085

Genes: WP_000816232.1, BAE58_RS26465, BAE58_RS23420, BAE58_RS05890, BAE58_RS08810, BAE58_RS13645, WP_000801832.1, WP_001186650.1, BAE58_RS11955, BAE58_RS11800, WP_000805455.1, WP_000799956.1, WP_001289162.1, BAE58_RS03930, WP_000863197.1, WP_000639066.1, BAE58_RS18665, WP_000098911.1, BAE58_RS16255, WP_001028096.1, BAE58_RS11085, BAE58_RS14975